A KEGG organism pathway
Organism: Rhizobium etli bv. mimosae IE4771 (Prokaryotes > Bacteria > Alphaproteobacteria > Rhizobium)
Derived from the reference map by orthology, which does not show that the pathway is active here.

Reaction sequence 1 (genes listed for only part of it):
(1) Palmitoyl-CoA => trans-Hexadec-2-enoyl-CoA. Palmitoyl-CoA + FAD <=> trans-Hexadec-2-enoyl-CoA + FADH2 (R01279, EC 1.3.8.7). Catalysed by acyl-CoA dehydrogenase: IE4771_CH04379, IE4771_PE00577.
(2) trans-Hexadec-2-enoyl-CoA <=> (S)-3-Hydroxyhexadecanoyl-CoA. (S)-3-Hydroxyhexadecanoyl-CoA <=> trans-Hexadec-2-enoyl-CoA + H2O (R04738, EC 4.2.1.17). Catalysed by enoyl-CoA hydratase: fadB (IE4771_CH00393); 3-hydroxyacyl-CoA dehydrogenase / enoyl-CoA hydratase / 3-hydroxybutyryl-CoA epimerase: fadJ (IE4771_CH00626).
(3) (S)-3-Hydroxyhexadecanoyl-CoA <=> 3-Oxopalmitoyl-CoA. (S)-3-Hydroxyhexadecanoyl-CoA + NAD+ <=> 3-Oxopalmitoyl-CoA + NADH + H+ (R04737, EC 1.1.1.35). Catalysed by 3-hydroxyacyl-CoA dehydrogenase / enoyl-CoA hydratase / 3-hydroxybutyryl-CoA epimerase: fadJ.
(4) 3-Oxopalmitoyl-CoA <=> Tetradecanoyl-CoA + Acetyl-CoA. Reaction R03991. No gene is listed for this step.
(5) Tetradecanoyl-CoA => trans-Tetradec-2-enoyl-CoA. Tetradecanoyl-CoA + FAD <=> trans-Tetradec-2-enoyl-CoA + FADH2 (R03990, EC 1.3.8.7). Catalysed by acyl-CoA dehydrogenase: IE4771_CH04379, IE4771_PE00577.
(6) trans-Tetradec-2-enoyl-CoA <=> (S)-3-Hydroxytetradecanoyl-CoA. (S)-3-Hydroxytetradecanoyl-CoA <=> trans-Tetradec-2-enoyl-CoA + H2O (R04740, EC 4.2.1.17). Catalysed by enoyl-CoA hydratase: fadB; 3-hydroxyacyl-CoA dehydrogenase / enoyl-CoA hydratase / 3-hydroxybutyryl-CoA epimerase: fadJ.
(7) (S)-3-Hydroxytetradecanoyl-CoA <=> 3-Oxotetradecanoyl-CoA. (S)-3-Hydroxytetradecanoyl-CoA + NAD+ <=> 3-Oxotetradecanoyl-CoA + NADH (R04739, EC 1.1.1.35). Catalysed by 3-hydroxyacyl-CoA dehydrogenase / enoyl-CoA hydratase / 3-hydroxybutyryl-CoA epimerase: fadJ.
(8) 3-Oxotetradecanoyl-CoA <=> Lauroyl-CoA + Acetyl-CoA. Reaction R03858. No gene is listed for this step.
(9) Lauroyl-CoA => 2-trans-Dodecenoyl-CoA. Lauroyl-CoA + FAD <=> 2-trans-Dodecenoyl-CoA + FADH2 (R03857, EC 1.3.8.7). Catalysed by acyl-CoA dehydrogenase: IE4771_CH04379, IE4771_PE00577.
(10) 2-trans-Dodecenoyl-CoA <=> (S)-3-Hydroxydodecanoyl-CoA. (S)-3-Hydroxydodecanoyl-CoA <=> 2-trans-Dodecenoyl-CoA + H2O (R04170, EC 4.2.1.17). Catalysed by enoyl-CoA hydratase: fadB; 3-hydroxyacyl-CoA dehydrogenase / enoyl-CoA hydratase / 3-hydroxybutyryl-CoA epimerase: fadJ.
(11) (S)-3-Hydroxydodecanoyl-CoA <=> 3-Oxododecanoyl-CoA. (S)-3-Hydroxydodecanoyl-CoA + NAD+ <=> 3-Oxododecanoyl-CoA + NADH + H+ (R04741, EC 1.1.1.35). Catalysed by 3-hydroxyacyl-CoA dehydrogenase / enoyl-CoA hydratase / 3-hydroxybutyryl-CoA epimerase: fadJ.
(12) 3-Oxododecanoyl-CoA <=> Decanoyl-CoA + Acetyl-CoA. Reaction R04742. No gene is listed for this step.
(13) Decanoyl-CoA => trans-Dec-2-enoyl-CoA. Decanoyl-CoA + FAD <=> trans-Dec-2-enoyl-CoA + FADH2 (R04754, EC 1.3.8.7). Catalysed by acyl-CoA dehydrogenase: IE4771_CH04379, IE4771_PE00577.
(14) trans-Dec-2-enoyl-CoA <=> (S)-Hydroxydecanoyl-CoA. (S)-Hydroxydecanoyl-CoA <=> trans-Dec-2-enoyl-CoA + H2O (R04744, EC 4.2.1.17). Catalysed by enoyl-CoA hydratase: fadB; 3-hydroxyacyl-CoA dehydrogenase / enoyl-CoA hydratase / 3-hydroxybutyryl-CoA epimerase: fadJ.
(15) (S)-Hydroxydecanoyl-CoA <=> 3-Oxodecanoyl-CoA. Reaction R04743. No gene is listed for this step.
(16) 3-Oxodecanoyl-CoA <=> Octanoyl-CoA + Acetyl-CoA. Reaction R03778. No gene is listed for this step.
(17) Octanoyl-CoA => trans-Oct-2-enoyl-CoA. Octanoyl-CoA + FAD <=> trans-Oct-2-enoyl-CoA + FADH2 (R03777, EC 1.3.8.7). Catalysed by acyl-CoA dehydrogenase: IE4771_CH04379, IE4771_PE00577.
(18) trans-Oct-2-enoyl-CoA <=> (S)-3-Hydroxyoctanoyl-CoA. (S)-3-Hydroxyoctanoyl-CoA <=> trans-Oct-2-enoyl-CoA + H2O (R04746, EC 4.2.1.17). Catalysed by enoyl-CoA hydratase: fadB; 3-hydroxyacyl-CoA dehydrogenase / enoyl-CoA hydratase / 3-hydroxybutyryl-CoA epimerase: fadJ.
(19) (S)-3-Hydroxyoctanoyl-CoA <=> 3-Oxooctanoyl-CoA. (S)-3-Hydroxyoctanoyl-CoA + NAD+ <=> 3-Oxooctanoyl-CoA + NADH + H+ (R04745, EC 1.1.1.35). Catalysed by 3-hydroxyacyl-CoA dehydrogenase / enoyl-CoA hydratase / 3-hydroxybutyryl-CoA epimerase: fadJ.
(20) 3-Oxooctanoyl-CoA <=> Hexanoyl-CoA + Acetyl-CoA. Reaction R04747. No gene is listed for this step.
(21) Hexanoyl-CoA => trans-Hex-2-enoyl-CoA. Hexanoyl-CoA + FAD <=> trans-Hex-2-enoyl-CoA + FADH2 (R04751, EC 1.3.8.1, 1.3.8.7). Catalysed by butyryl-CoA dehydrogenase: IE4771_PE00069; acyl-CoA dehydrogenase: IE4771_CH04379, IE4771_PE00577.
(22) trans-Hex-2-enoyl-CoA <=> (S)-Hydroxyhexanoyl-CoA. (S)-Hydroxyhexanoyl-CoA <=> trans-Hex-2-enoyl-CoA + H2O (R04749, EC 4.2.1.17). Catalysed by enoyl-CoA hydratase: fadB; 3-hydroxyacyl-CoA dehydrogenase / enoyl-CoA hydratase / 3-hydroxybutyryl-CoA epimerase: fadJ.
(23) (S)-Hydroxyhexanoyl-CoA <=> 3-Oxohexanoyl-CoA. (S)-Hydroxyhexanoyl-CoA + NAD+ <=> 3-Oxohexanoyl-CoA + NADH + H+ (R04748, EC 1.1.1.35). Catalysed by 3-hydroxyacyl-CoA dehydrogenase / enoyl-CoA hydratase / 3-hydroxybutyryl-CoA epimerase: fadJ.
(24) 3-Oxohexanoyl-CoA <=> Butanoyl-CoA + Acetyl-CoA. Acetyl-CoA + Butanoyl-CoA <=> CoA + 3-Oxohexanoyl-CoA (R01177, EC 2.3.1.9). Catalysed by acetyl-CoA C-acetyltransferase: phbA-1 (IE4771_CH04354), phbA-2 (IE4771_PB00267), IE4771_PC00307, vraB (IE4771_PD00023), IE4771_PE00068, fadA (IE4771_CH00625).
(25) Butanoyl-CoA => Crotonoyl-CoA. Butanoyl-CoA + FAD <=> FADH2 + Crotonoyl-CoA (R01175, EC 1.3.8.1, 1.3.8.7). Catalysed by butyryl-CoA dehydrogenase: IE4771_PE00069; acyl-CoA dehydrogenase: IE4771_CH04379, IE4771_PE00577.
(26) Crotonoyl-CoA <=> (S)-3-Hydroxybutanoyl-CoA. (S)-3-Hydroxybutanoyl-CoA <=> Crotonoyl-CoA + H2O (R03026, EC 4.2.1.17). Catalysed by enoyl-CoA hydratase: fadB; 3-hydroxyacyl-CoA dehydrogenase / enoyl-CoA hydratase / 3-hydroxybutyryl-CoA epimerase: fadJ.
(27) (S)-3-Hydroxybutanoyl-CoA <=> Acetoacetyl-CoA. (S)-3-Hydroxybutanoyl-CoA + NAD+ <=> Acetoacetyl-CoA + NADH + H+ (R01975, EC 1.1.1.35). Catalysed by 3-hydroxyacyl-CoA dehydrogenase / enoyl-CoA hydratase / 3-hydroxybutyryl-CoA epimerase: fadJ.
(28) Acetoacetyl-CoA <=> Acetyl-CoA. 2 Acetyl-CoA <=> CoA + Acetoacetyl-CoA (R00238, EC 2.3.1.9). Catalysed by acetyl-CoA C-acetyltransferase: phbA-1, phbA-2, IE4771_PC00307, vraB, IE4771_PE00068, fadA.

Further reactions:
- Hexadecanoic acid <=> Palmitoyl-CoA. ATP + Hexadecanoic acid + CoA <=> AMP + Palmitoyl-CoA + Diphosphate (R01280, EC 6.2.1.3). Catalysed by long-chain-fatty-acid---CoA ligase: IE4771_PA00063, fadD (IE4771_CH00522).
- (S)-3-Hydroxybutanoyl-CoA <=> (R)-3-Hydroxybutanoyl-CoA (R03276, EC 5.1.2.3). Catalysed by 3-hydroxyacyl-CoA dehydrogenase / enoyl-CoA hydratase / 3-hydroxybutyryl-CoA epimerase: fadJ.
- Acyl-carrier protein + Long-chain fatty acid <=> Long-chain acyl-[acyl-carrier protein]. ATP + Long-chain fatty acid + Acyl-carrier protein <=> AMP + Diphosphate + Long-chain acyl-[acyl-carrier protein] (R01406, EC 6.2.1.20). Catalysed by acyl-[acyl-carrier-protein]-phospholipid O-acyltransferase / long-chain-fatty-acid--[acyl-carrier-protein] ligase: aas (IE4771_CH01074).
- Glutaryl-CoA => Crotonoyl-CoA. Glutaryl-CoA + FAD <=> FADH2 + Crotonoyl-CoA + CO2 (R02487, EC 1.3.8.6). Catalysed by glutaryl-CoA dehydrogenase: gcdH-1 (IE4771_CH02337), gcdH-2 (IE4771_PC00219).
- Primary alcohol <=> Aldehyde. Primary alcohol + NAD+ <=> Aldehyde + NADH + H+ (R00623, EC 1.1.1.1). Catalysed by alcohol dehydrogenase: adhA (IE4771_CH02086), IE4771_CH01262; S-(hydroxymethyl)glutathione dehydrogenase / alcohol dehydrogenase: adhI-2 (IE4771_PD00412), adhI-1 (IE4771_CH02367).
- Aldehyde <=> Fatty acid. Aldehyde + NAD+ + H2O <=> Fatty acid + NADH + H+ (R00631, EC 1.2.1.3). Catalysed by aldehyde dehydrogenase (NAD+): IE4771_PD00350, IE4771_PD00611.
- Oxidized rubredoxin => Reduced rubredoxin. 2 Reduced rubredoxin + NAD+ + H+ <=> 2 Oxidized rubredoxin + NADH (R02000, EC 1.18.1.3). Catalysed by 3-phenylpropionate/trans-cinnamate dioxygenase ferredoxin reductase component: IE4771_CH01435, IE4771_CH02788, IE4771_PC00416, IE4771_PD00149.

Name of this pathway: Fatty acid degradation - Rhizobium etli bv. mimosae IE4771
KEGG pathway rei00071
Class: Metabolism > Lipid metabolism

Modules complete in this genome:
- beta-Oxidation, acyl-CoA synthesis (M00086)
